Pathway: Metabolic pathways - Gulosibacter sediminis (part 1 of 6)
KEGG pathway gsd01100
Organism: Gulosibacter sediminis (Prokaryotes > Bacteria > Actinomycetota > Gulosibacter)
Derived from the reference map by orthology, which does not show that the pathway is active here.
Class: Pathway map

## Pentose phosphate pathway (Pentose phosphate cycle) (module M00004, complete in this genome)
1) beta-D-Glucose 6-phosphate <=> D-Glucono-1,5-lactone 6-phosphate. beta-D-Glucose 6-phosphate + NADP+ <=> D-Glucono-1,5-lactone 6-phosphate + NADPH + H+ (R02736, EC 1.1.1.363, 1.1.1.49). Catalysed by glucose-6-phosphate 1-dehydrogenase: zwf (M3M28_06535). Alternatively: beta-D-Glucose 6-phosphate + NAD+ <=> D-Glucono-1,5-lactone 6-phosphate + NADH + H+ (R10907, EC 1.1.1.363). Catalysed by glucose-6-phosphate 1-dehydrogenase: zwf.
2) D-Glucono-1,5-lactone 6-phosphate <=> 6-Phospho-D-gluconate. D-Glucono-1,5-lactone 6-phosphate + H2O <=> 6-Phospho-D-gluconate (R02035, EC 3.1.1.31). Catalysed by 6-phosphogluconolactonase: pgl (M3M28_06545).
3) 6-Phospho-D-gluconate <=> D-Ribulose 5-phosphate. 6-Phospho-D-gluconate + NADP+ <=> D-Ribulose 5-phosphate + CO2 + NADPH + H+ (R01528, EC 1.1.1.44). Catalysed by 6-phosphogluconate dehydrogenase: gndA (M3M28_04490). Alternatively: 6-Phospho-D-gluconate + NAD+ <=> D-Ribulose 5-phosphate + CO2 + NADH + H+ (R10221, EC 1.1.1.343). Catalysed by 6-phosphogluconate dehydrogenase: gndA.
4) D-Ribulose 5-phosphate <=> D-Xylulose 5-phosphate (R01529, EC 5.1.3.1). Catalysed by ribulose-phosphate 3-epimerase: rpe (M3M28_06755).
5) From the product of step 3: D-Ribulose 5-phosphate <=> D-Ribose 5-phosphate. D-Ribose 5-phosphate <=> D-Ribulose 5-phosphate (R01056, EC 5.3.1.6). Catalysed by ribose 5-phosphate isomerase B: M3M28_03360.
6) D-Ribose 5-phosphate + D-Xylulose 5-phosphate <=> Sedoheptulose 7-phosphate + D-Glyceraldehyde 3-phosphate. Sedoheptulose 7-phosphate + D-Glyceraldehyde 3-phosphate <=> D-Ribose 5-phosphate + D-Xylulose 5-phosphate (R01641, EC 2.2.1.1). Catalysed by transketolase: M3M28_01750, M3M28_01755, tkt (M3M28_06520).
7) Sedoheptulose 7-phosphate + D-Glyceraldehyde 3-phosphate <=> D-Erythrose 4-phosphate + D-Fructose 6-phosphate (R08575, EC 2.2.1.2). Catalysed by transaldolase: tal (M3M28_06525).
8) D-Erythrose 4-phosphate + D-Xylulose 5-phosphate <=> D-Fructose 6-phosphate + D-Glyceraldehyde 3-phosphate. D-Fructose 6-phosphate + D-Glyceraldehyde 3-phosphate <=> D-Erythrose 4-phosphate + D-Xylulose 5-phosphate (R01067, EC 2.2.1.1). Catalysed by transketolase: M3M28_01750, M3M28_01755, tkt.
9) D-Fructose 6-phosphate <=> alpha-D-Glucose 6-phosphate. alpha-D-Glucose 6-phosphate <=> D-Fructose 6-phosphate (R13199, EC 5.3.1.9). Catalysed by glucose-6-phosphate isomerase: M3M28_06530.
10) alpha-D-Glucose 6-phosphate <=> beta-D-Glucose 6-phosphate (R02739, EC 5.3.1.9). Catalysed by glucose-6-phosphate isomerase: M3M28_06530.

## Citrate cycle (TCA cycle, Krebs cycle) (module M00009, complete in this genome)
1) Acetyl-CoA + Oxaloacetate <=> Citrate. Citrate + CoA <=> Acetyl-CoA + H2O + Oxaloacetate (R00351, EC 2.3.3.1). Catalysed by citrate synthase: M3M28_02615, M3M28_04985.
2) Citrate <=> Isocitrate. Citrate <=> cis-Aconitate + H2O (R01325, EC 4.2.1.3). Catalysed by aconitate hydratase: acnA (M3M28_07085). Then: Isocitrate <=> cis-Aconitate + H2O (R01900, EC 4.2.1.3). Catalysed by aconitate hydratase: acnA. Alternatively: Citrate <=> Isocitrate (R01324, EC 4.2.1.3). Catalysed by aconitate hydratase: acnA.
3) Isocitrate <=> 2-Oxoglutarate. Isocitrate + NADP+ <=> Oxalosuccinate + NADPH + H+ (R01899, EC 1.1.1.42). Catalysed by isocitrate dehydrogenase: M3M28_09515. Then: Oxalosuccinate <=> 2-Oxoglutarate + CO2 (R00268, EC 1.1.1.42). Catalysed by isocitrate dehydrogenase: M3M28_09515. Alternatively: Isocitrate + NADP+ <=> 2-Oxoglutarate + CO2 + NADPH + H+ (R00267, EC 1.1.1.42). Catalysed by isocitrate dehydrogenase: M3M28_09515.
4) 2-Oxoglutarate + Enzyme N6-(lipoyl)lysine => [Dihydrolipoyllysine-residue succinyltransferase] S-succinyldihydrolipoyllysine. 2-Oxoglutarate + Thiamin diphosphate <=> 3-Carboxy-1-hydroxypropyl-ThPP + CO2 (R00621, EC 1.2.4.2). Catalysed by multifunctional 2-oxoglutarate metabolism enzyme: M3M28_05410. Then: 3-Carboxy-1-hydroxypropyl-ThPP + Enzyme N6-(lipoyl)lysine <=> [Dihydrolipoyllysine-residue succinyltransferase] S-succinyldihydrolipoyllysine + Thiamin diphosphate (R03316, EC 1.2.4.2). Catalysed by multifunctional 2-oxoglutarate metabolism enzyme: M3M28_05410. Alternatively: 2-Oxoglutarate + Enzyme N6-(lipoyl)lysine <=> [Dihydrolipoyllysine-residue succinyltransferase] S-succinyldihydrolipoyllysine + CO2 (R01700, EC 1.2.4.2). Catalysed by multifunctional 2-oxoglutarate metabolism enzyme: M3M28_05410.
5) [Dihydrolipoyllysine-residue succinyltransferase] S-succinyldihydrolipoyllysine => Succinyl-CoA + Enzyme N6-(dihydrolipoyl)lysine. Succinyl-CoA + Enzyme N6-(dihydrolipoyl)lysine <=> CoA + [Dihydrolipoyllysine-residue succinyltransferase] S-succinyldihydrolipoyllysine (R02570, EC 2.3.1.61). Catalysed by multifunctional 2-oxoglutarate metabolism enzyme: M3M28_05410.
6) Enzyme N6-(dihydrolipoyl)lysine <=> Enzyme N6-(lipoyl)lysine. Enzyme N6-(dihydrolipoyl)lysine + NAD+ <=> Enzyme N6-(lipoyl)lysine + NADH + H+ (R07618, EC 1.8.1.4). Catalysed by dihydrolipoyl dehydrogenase: lpdA (M3M28_06185).
7) Succinyl-CoA <=> Succinate. ATP + Succinate + CoA <=> ADP + Orthophosphate + Succinyl-CoA (R00405, EC 6.2.1.5). Catalysed by succinyl-CoA synthetase alpha subunit: sucD (M3M28_09435); succinyl-CoA synthetase beta subunit: sucC (M3M28_09440).
8) Succinate <=> Fumarate. Quinone + Succinate <=> Hydroquinone + Fumarate (R02164, EC 1.3.5.1). Catalysed by succinate dehydrogenase flavoprotein subunit: sdhA (M3M28_10445); succinate dehydrogenase iron-sulfur subunit: M3M28_10450; succinate dehydrogenase cytochrome b subunit: sdhC (M3M28_10435); succinate dehydrogenase membrane anchor subunit: M3M28_10440.
9) Fumarate <=> (S)-Malate. (S)-Malate <=> Fumarate + H2O (R01082, EC 4.2.1.2). Catalysed by fumarate hydratase, class II: M3M28_04730.
10) (S)-Malate <=> Oxaloacetate. (S)-Malate + Quinone <=> Oxaloacetate + Hydroquinone (R00361, EC 1.1.5.4). Catalysed by malate dehydrogenase (quinone): mqo (M3M28_10710).

## Valine/isoleucine biosynthesis, pyruvate => valine / 2-oxobutanoate => isoleucine (module M00019, complete in this genome)
1) Pyruvate <=> (S)-2-Acetolactate. (S)-2-Acetolactate + CO2 <=> 2 Pyruvate (R00226, EC 2.2.1.6). Catalysed by acetolactate synthase I/II/III large subunit: M3M28_02075, M3M28_05185, M3M28_11565, M3M28_11800; acetolactate synthase I/III small subunit: ilvN (M3M28_02080).
2) (S)-2-Acetolactate <=> 3-Hydroxy-3-methyl-2-oxobutanoic acid (R05071, EC 1.1.1.86). Catalysed by ketol-acid reductoisomerase: ilvC (M3M28_02085).
3) 3-Hydroxy-3-methyl-2-oxobutanoic acid => (R)-2,3-Dihydroxy-3-methylbutanoate. (R)-2,3-Dihydroxy-3-methylbutanoate + NADP+ <=> 3-Hydroxy-3-methyl-2-oxobutanoic acid + NADPH + H+ (R04440, EC 1.1.1.86). Catalysed by ketol-acid reductoisomerase: ilvC.
- Alternative to steps 2-3: (S)-2-Acetolactate => (R)-2,3-Dihydroxy-3-methylbutanoate. (R)-2,3-Dihydroxy-3-methylbutanoate + NADP+ <=> (S)-2-Acetolactate + NADPH + H+ (R04439, EC 1.1.1.86). Catalysed by ketol-acid reductoisomerase: ilvC.
4) (R)-2,3-Dihydroxy-3-methylbutanoate <=> 3-Methyl-2-oxobutanoic acid. (R)-2,3-Dihydroxy-3-methylbutanoate <=> 3-Methyl-2-oxobutanoic acid + H2O (R04441, EC 4.2.1.9). Catalysed by dihydroxy-acid dehydratase: ilvD (M3M28_02070).
5) 3-Methyl-2-oxobutanoic acid <=> L-Valine. L-Valine + 2-Oxoglutarate <=> 3-Methyl-2-oxobutanoic acid + L-Glutamate (R01214, EC 2.6.1.42). Catalysed by branched-chain amino acid aminotransferase: M3M28_02100.
6) New starting compound: 2-Oxobutanoate <=> (S)-2-Aceto-2-hydroxybutanoate. Pyruvate + 2-Oxobutanoate <=> (S)-2-Aceto-2-hydroxybutanoate + CO2 (R08648, EC 2.2.1.6). Catalysed by acetolactate synthase I/II/III large subunit: M3M28_02075, M3M28_05185, M3M28_11565, M3M28_11800; acetolactate synthase I/III small subunit: ilvN.
7) (S)-2-Aceto-2-hydroxybutanoate <=> (R)-3-Hydroxy-3-methyl-2-oxopentanoate (R05069, EC 1.1.1.86). Catalysed by ketol-acid reductoisomerase: ilvC.
8) (R)-3-Hydroxy-3-methyl-2-oxopentanoate => (R)-2,3-Dihydroxy-3-methylpentanoate. (R)-2,3-Dihydroxy-3-methylpentanoate + NADP+ <=> (R)-3-Hydroxy-3-methyl-2-oxopentanoate + NADPH + H+ (R05068, EC 1.1.1.86). Catalysed by ketol-acid reductoisomerase: ilvC.
9) (R)-2,3-Dihydroxy-3-methylpentanoate <=> (S)-3-Methyl-2-oxopentanoic acid. (R)-2,3-Dihydroxy-3-methylpentanoate <=> (S)-3-Methyl-2-oxopentanoic acid + H2O (R05070, EC 4.2.1.9). Catalysed by dihydroxy-acid dehydratase: ilvD.
10) (S)-3-Methyl-2-oxopentanoic acid <=> L-Isoleucine. L-Isoleucine + 2-Oxoglutarate <=> (S)-3-Methyl-2-oxopentanoic acid + L-Glutamate (R02199, EC 2.6.1.42). Catalysed by branched-chain amino acid aminotransferase: M3M28_02100.

## Histidine biosynthesis, PRPP => histidine (module M00026, complete in this genome)
1) 5-Phospho-alpha-D-ribose 1-diphosphate <=> 1-(5-Phospho-D-ribosyl)-ATP. 1-(5-Phospho-D-ribosyl)-ATP + Diphosphate <=> ATP + 5-Phospho-alpha-D-ribose 1-diphosphate (R01071, EC 2.4.2.17). Catalysed by ATP phosphoribosyltransferase: hisG (M3M28_06745).
2) 1-(5-Phospho-D-ribosyl)-ATP <=> Phosphoribosyl-AMP. 1-(5-Phospho-D-ribosyl)-ATP + H2O <=> Phosphoribosyl-AMP + Diphosphate (R04035, EC 3.6.1.31). Catalysed by phosphoribosyl-ATP pyrophosphohydrolase: M3M28_06750.
3) Phosphoribosyl-AMP <=> 5-(5-Phospho-D-ribosylaminoformimino)-1-(5-phosphoribosyl)-imidazole-4-carboxamide. Phosphoribosyl-AMP + H2O <=> 5-(5-Phospho-D-ribosylaminoformimino)-1-(5-phosphoribosyl)-imidazole-4-carboxamide (R04037, EC 3.5.4.19). Catalysed by phosphoribosyl-AMP cyclohydrolase: hisI (M3M28_06735).
4) 5-(5-Phospho-D-ribosylaminoformimino)-1-(5-phosphoribosyl)-imidazole-4-carboxamide <=> N-(5'-Phospho-D-1'-ribulosylformimino)-5-amino-1-(5''-phospho-D-ribosyl)-4-imidazolecarboxamide (R04640, EC 5.3.1.16). Catalysed by phosphoribosyl isomerase A: priA (M3M28_08250).
5) N-(5'-Phospho-D-1'-ribulosylformimino)-5-amino-1-(5''-phospho-D-ribosyl)-4-imidazolecarboxamide <=> D-erythro-1-(Imidazol-4-yl)glycerol 3-phosphate. N-(5'-Phospho-D-1'-ribulosylformimino)-5-amino-1-(5''-phospho-D-ribosyl)-4-imidazolecarboxamide + L-Glutamine <=> D-erythro-1-(Imidazol-4-yl)glycerol 3-phosphate + 1-(5'-Phosphoribosyl)-5-amino-4-imidazolecarboxamide + L-Glutamate (R04558, EC 4.3.2.10). Catalysed by imidazole glycerol-phosphate synthase subunit HisF: hisF (M3M28_06740); imidazole glycerol-phosphate synthase subunit HisH: M3M28_08260.
6) D-erythro-1-(Imidazol-4-yl)glycerol 3-phosphate <=> 3-(Imidazol-4-yl)-2-oxopropyl phosphate. D-erythro-1-(Imidazol-4-yl)glycerol 3-phosphate <=> 3-(Imidazol-4-yl)-2-oxopropyl phosphate + H2O (R03457, EC 4.2.1.19). Catalysed by imidazoleglycerol-phosphate dehydratase: hisB (M3M28_08265).
7) 3-(Imidazol-4-yl)-2-oxopropyl phosphate <=> L-Histidinol phosphate. L-Histidinol phosphate + 2-Oxoglutarate <=> 3-(Imidazol-4-yl)-2-oxopropyl phosphate + L-Glutamate (R03243, EC 2.6.1.9). Catalysed by histidinol-phosphate aminotransferase: M3M28_08270, M3M28_12150.
8) L-Histidinol phosphate <=> L-Histidinol. L-Histidinol phosphate + H2O <=> L-Histidinol + Orthophosphate (R03013, EC 3.1.3.15). Catalysed by histidinol-phosphatase: M3M28_05380.
9) L-Histidinol <=> L-Histidinal. L-Histidinol + NAD+ <=> L-Histidinal + NADH + H+ (R03012, EC 1.1.1.23). Catalysed by histidinol dehydrogenase: hisD (M3M28_07320).
10) L-Histidinal <=> L-Histidine. L-Histidinal + H2O + NAD+ <=> L-Histidine + NADH + H+ (R01163, EC 1.1.1.23). Catalysed by histidinol dehydrogenase: hisD.

## Lysine biosynthesis, succinyl-DAP pathway, aspartate => lysine (module M00016, complete in this genome)
1) L-Aspartate <=> 4-Phospho-L-aspartate. ATP + L-Aspartate <=> ADP + 4-Phospho-L-aspartate (R00480, EC 2.7.2.4). Catalysed by aspartate kinase: M3M28_10720.
2) 4-Phospho-L-aspartate <=> L-Aspartate 4-semialdehyde. L-Aspartate 4-semialdehyde + Orthophosphate + NADP+ <=> 4-Phospho-L-aspartate + NADPH + H+ (R02291, EC 1.2.1.11). Catalysed by aspartate-semialdehyde dehydrogenase: M3M28_10715.
3) L-Aspartate 4-semialdehyde <=> (2S,4S)-4-Hydroxy-2,3,4,5-tetrahydrodipicolinate. L-Aspartate 4-semialdehyde + Pyruvate <=> (2S,4S)-4-Hydroxy-2,3,4,5-tetrahydrodipicolinate + H2O (R10147, EC 4.3.3.7). Catalysed by 4-hydroxy-tetrahydrodipicolinate synthase: M3M28_01035, dapA (M3M28_08425), M3M28_08865.
4) (2S,4S)-4-Hydroxy-2,3,4,5-tetrahydrodipicolinate <=> 2,3,4,5-Tetrahydrodipicolinate. 2,3,4,5-Tetrahydrodipicolinate + NAD+ + H2O <=> (2S,4S)-4-Hydroxy-2,3,4,5-tetrahydrodipicolinate + NADH + H+ (R04198, EC 1.17.1.8). Catalysed by 4-hydroxy-tetrahydrodipicolinate reductase: dapB (M3M28_05785). Alternatively: 2,3,4,5-Tetrahydrodipicolinate + NADP+ + H2O <=> (2S,4S)-4-Hydroxy-2,3,4,5-tetrahydrodipicolinate + NADPH + H+ (R04199, EC 1.17.1.8). Catalysed by 4-hydroxy-tetrahydrodipicolinate reductase: dapB.
5) 2,3,4,5-Tetrahydrodipicolinate <=> N-Succinyl-2-L-amino-6-oxoheptanedioate. Succinyl-CoA + 2,3,4,5-Tetrahydrodipicolinate + H2O <=> CoA + N-Succinyl-2-L-amino-6-oxoheptanedioate (R04365, EC 2.3.1.117). Catalysed by 2,3,4,5-tetrahydropyridine-2,6-dicarboxylate N-succinyltransferase: dapD (M3M28_04990).
6) N-Succinyl-2-L-amino-6-oxoheptanedioate <=> N-Succinyl-LL-2,6-diaminoheptanedioate. N-Succinyl-LL-2,6-diaminoheptanedioate + 2-Oxoglutarate <=> N-Succinyl-2-L-amino-6-oxoheptanedioate + L-Glutamate (R04475, EC 2.6.1.17). Catalysed by N-succinyldiaminopimelate aminotransferase: M3M28_04890.
7) N-Succinyl-LL-2,6-diaminoheptanedioate <=> LL-2,6-Diaminoheptanedioate. N-Succinyl-LL-2,6-diaminoheptanedioate + H2O <=> Succinate + LL-2,6-Diaminoheptanedioate (R02734, EC 3.5.1.18). Catalysed by succinyl-diaminopimelate desuccinylase: dapE (M3M28_04995).
8) LL-2,6-Diaminoheptanedioate <=> meso-2,6-Diaminoheptanedioate (R02735, EC 5.1.1.7). Catalysed by diaminopimelate epimerase: dapF (M3M28_08310).
9) meso-2,6-Diaminoheptanedioate <=> L-Lysine. meso-2,6-Diaminoheptanedioate <=> L-Lysine + CO2 (R00451, EC 4.1.1.20). Catalysed by diaminopimelate decarboxylase: lysA (M3M28_05505), M3M28_09795, lysA (M3M28_10385).

## Gluconeogenesis, oxaloacetate => fructose-6P (module M00003, complete in this genome)
1) Oxaloacetate <=> Phosphoenolpyruvate. GTP + Oxaloacetate <=> GDP + Phosphoenolpyruvate + CO2 (R00431, EC 4.1.1.32). Catalysed by phosphoenolpyruvate carboxykinase (GTP): M3M28_09175. Alternatively: ITP + Oxaloacetate <=> IDP + Phosphoenolpyruvate + CO2 (R00726, EC 4.1.1.32). Catalysed by phosphoenolpyruvate carboxykinase (GTP): M3M28_09175.
2) Phosphoenolpyruvate <=> 2-Phospho-D-glycerate. 2-Phospho-D-glycerate <=> Phosphoenolpyruvate + H2O (R00658, EC 4.2.1.11). Catalysed by enolase 1/2/3: eno (M3M28_04620).
3) 2-Phospho-D-glycerate <=> 3-Phospho-D-glycerate (R01518, EC 5.4.2.11). Catalysed by 2,3-bisphosphoglycerate-dependent phosphoglycerate mutase: M3M28_03520.
4) 3-Phospho-D-glycerate <=> 3-Phospho-D-glyceroyl phosphate. ATP + 3-Phospho-D-glycerate <=> ADP + 3-Phospho-D-glyceroyl phosphate (R01512, EC 2.7.2.3). Catalysed by phosphoglycerate kinase: M3M28_06560.
5) 3-Phospho-D-glyceroyl phosphate <=> D-Glyceraldehyde 3-phosphate. D-Glyceraldehyde 3-phosphate + Orthophosphate + NAD+ <=> 3-Phospho-D-glyceroyl phosphate + NADH + H+ (R01061, EC 1.2.1.12). Catalysed by glyceraldehyde 3-phosphate dehydrogenase (phosphorylating): gap (M3M28_06565), M3M28_08030.
6) D-Glyceraldehyde 3-phosphate <=> Glycerone phosphate (R01015, EC 5.3.1.1). Catalysed by triosephosphate isomerase (TIM): tpiA (M3M28_06555).
7) Glycerone phosphate + D-Glyceraldehyde 3-phosphate <=> D-Fructose 1,6-bisphosphate. D-Fructose 1,6-bisphosphate <=> Glycerone phosphate + D-Glyceraldehyde 3-phosphate (R01068, EC 4.1.2.13). Catalysed by fructose-bisphosphate aldolase, class II: fbaA (M3M28_04760), M3M28_07560.
8) D-Fructose 1,6-bisphosphate <=> D-Fructose 6-phosphate. D-Fructose 1,6-bisphosphate + H2O <=> D-Fructose 6-phosphate + Orthophosphate (R00762, EC 3.1.3.11). Catalysed by fructose-1,6-bisphosphatase II: glpX (M3M28_04765).

## C5 isoprenoid biosynthesis, non-mevalonate pathway (module M00096, complete in this genome)
1) D-Glyceraldehyde 3-phosphate + Pyruvate <=> 1-Deoxy-D-xylulose 5-phosphate. Pyruvate + D-Glyceraldehyde 3-phosphate <=> 1-Deoxy-D-xylulose 5-phosphate + CO2 (R05636, EC 2.2.1.7). Catalysed by 1-deoxy-D-xylulose-5-phosphate synthase: dxs (M3M28_07080).
2) 1-Deoxy-D-xylulose 5-phosphate <=> 2-C-Methyl-D-erythritol 4-phosphate. 2-C-Methyl-D-erythritol 4-phosphate + NADP+ <=> 1-Deoxy-D-xylulose 5-phosphate + NADPH + H+ (R05688, EC 1.1.1.267). Catalysed by 1-deoxy-D-xylulose-5-phosphate reductoisomerase: M3M28_05625.
3) 2-C-Methyl-D-erythritol 4-phosphate <=> 4-(Cytidine 5'-diphospho)-2-C-methyl-D-erythritol. 2-C-Methyl-D-erythritol 4-phosphate + CTP <=> 4-(Cytidine 5'-diphospho)-2-C-methyl-D-erythritol + Diphosphate (R05633, EC 2.7.7.60). Catalysed by 2-C-methyl-D-erythritol 4-phosphate cytidylyltransferase / 2-C-methyl-D-erythritol 2,4-cyclodiphosphate synthase: ispD (M3M28_03550).
4) 4-(Cytidine 5'-diphospho)-2-C-methyl-D-erythritol <=> 2-Phospho-4-(cytidine 5'-diphospho)-2-C-methyl-D-erythritol. 4-(Cytidine 5'-diphospho)-2-C-methyl-D-erythritol + ATP <=> 2-Phospho-4-(cytidine 5'-diphospho)-2-C-methyl-D-erythritol + ADP (R05634, EC 2.7.1.148). Catalysed by 4-diphosphocytidyl-2-C-methyl-D-erythritol kinase: M3M28_04320.
5) 2-Phospho-4-(cytidine 5'-diphospho)-2-C-methyl-D-erythritol <=> 2-C-Methyl-D-erythritol 2,4-cyclodiphosphate. 2-Phospho-4-(cytidine 5'-diphospho)-2-C-methyl-D-erythritol <=> 2-C-Methyl-D-erythritol 2,4-cyclodiphosphate + CMP (R05637, EC 4.6.1.12). Catalysed by 2-C-methyl-D-erythritol 4-phosphate cytidylyltransferase / 2-C-methyl-D-erythritol 2,4-cyclodiphosphate synthase: ispD.
6) 2-C-Methyl-D-erythritol 2,4-cyclodiphosphate <=> 1-Hydroxy-2-methyl-2-butenyl 4-diphosphate. 2-C-Methyl-D-erythritol 2,4-cyclodiphosphate + 2 Reduced ferredoxin <=> 1-Hydroxy-2-methyl-2-butenyl 4-diphosphate + H2O + 2 Oxidized ferredoxin (R08689, EC 1.17.7.1). Catalysed by (E)-4-hydroxy-3-methylbut-2-enyl-diphosphate synthase: ispG (M3M28_05635). Alternatively: 1-Hydroxy-2-methyl-2-butenyl 4-diphosphate + H2O + Oxidized flavodoxin <=> 2-C-Methyl-D-erythritol 2,4-cyclodiphosphate + Reduced flavodoxin (R10859, EC 1.17.7.3). Catalysed by (E)-4-hydroxy-3-methylbut-2-enyl-diphosphate synthase: ispG.
7) 1-Hydroxy-2-methyl-2-butenyl 4-diphosphate <=> Isopentenyl diphosphate. 1-Hydroxy-2-methyl-2-butenyl 4-diphosphate + 2 Reduced ferredoxin + 2 H+ <=> Isopentenyl diphosphate + 2 Oxidized ferredoxin + H2O (R05884, EC 1.17.7.4). Catalysed by 4-hydroxy-3-methylbut-2-en-1-yl diphosphate reductase: M3M28_04750.
8) Isopentenyl diphosphate <=> Dimethylallyl diphosphate (R01123, EC 5.3.3.2). Catalysed by isopentenyl-diphosphate Delta-isomerase: idi (M3M28_03095).

## Deoxyribonucleotide biosynthesis, ADP/GDP/CDP/UDP => dATP/dGTP/dCTP/dUTP (module M00053, complete in this genome)
1) ADP <=> dADP. dADP + Thioredoxin disulfide + H2O <=> Thioredoxin + ADP (R02017, EC 1.17.4.1). Catalysed by ribonucleoside-diphosphate reductase alpha chain: nrdE (M3M28_04145); ribonucleoside-diphosphate reductase beta chain: nrdF (M3M28_04165).
2) dADP <=> dATP. ATP + dADP <=> ADP + dATP (R01137, EC 2.7.4.6). Catalysed by nucleoside-diphosphate kinase: ndk (M3M28_09105).
3) New starting compound: GDP <=> dGDP. dGDP + Thioredoxin disulfide + H2O <=> GDP + Thioredoxin (R02019, EC 1.17.4.1). Catalysed by ribonucleoside-diphosphate reductase alpha chain: nrdE; ribonucleoside-diphosphate reductase beta chain: nrdF.
4) dGDP <=> dGTP. ATP + dGDP <=> ADP + dGTP (R01857, EC 2.7.4.6). Catalysed by nucleoside-diphosphate kinase: ndk.
5) New starting compound: CDP <=> dCDP. dCDP + Thioredoxin disulfide + H2O <=> Thioredoxin + CDP (R02024, EC 1.17.4.1). Catalysed by ribonucleoside-diphosphate reductase alpha chain: nrdE; ribonucleoside-diphosphate reductase beta chain: nrdF.
6) dCDP <=> dCTP. ATP + dCDP <=> ADP + dCTP (R02326, EC 2.7.4.6). Catalysed by nucleoside-diphosphate kinase: ndk.
7) New starting compound: UDP <=> dUDP. dUDP + Thioredoxin disulfide + H2O <=> Thioredoxin + UDP (R02018, EC 1.17.4.1). Catalysed by ribonucleoside-diphosphate reductase alpha chain: nrdE; ribonucleoside-diphosphate reductase beta chain: nrdF.
8) dUDP <=> dUTP. ATP + dUDP <=> ADP + dUTP (R02331, EC 2.7.4.6). Catalysed by nucleoside-diphosphate kinase: ndk.

## UDP-MurNAc biosynthesis, Fru-6P => UDP-MurNAc (module M00995, complete in this genome)
1) D-Fructose 6-phosphate <=> D-Glucosamine 6-phosphate. L-Glutamine + D-Fructose 6-phosphate <=> L-Glutamate + D-Glucosamine 6-phosphate (R00768, EC 2.6.1.16). Catalysed by glutamine---fructose-6-phosphate transaminase (isomerizing): glmS (M3M28_09630).
2) D-Glucosamine 6-phosphate <=> alpha-D-Glucosamine 1-phosphate. alpha-D-Glucosamine 1-phosphate <=> D-Glucosamine 6-phosphate (R02060, EC 5.4.2.10). Catalysed by phosphoglucosamine mutase: glmM (M3M28_09655).
3) alpha-D-Glucosamine 1-phosphate <=> N-Acetyl-alpha-D-glucosamine 1-phosphate. Acetyl-CoA + alpha-D-Glucosamine 1-phosphate <=> CoA + N-Acetyl-alpha-D-glucosamine 1-phosphate (R05332, EC 2.3.1.157). Catalysed by bifunctional UDP-N-acetylglucosamine pyrophosphorylase / glucosamine-1-phosphate N-acetyltransferase: glmU (M3M28_04465).
4) N-Acetyl-alpha-D-glucosamine 1-phosphate <=> UDP-N-acetyl-alpha-D-glucosamine. UTP + N-Acetyl-alpha-D-glucosamine 1-phosphate <=> Diphosphate + UDP-N-acetyl-alpha-D-glucosamine (R00416, EC 2.7.7.23). Catalysed by bifunctional UDP-N-acetylglucosamine pyrophosphorylase / glucosamine-1-phosphate N-acetyltransferase: glmU.
5) UDP-N-acetyl-alpha-D-glucosamine <=> UDP-N-acetyl-3-(1-carboxyvinyl)-D-glucosamine. Phosphoenolpyruvate + UDP-N-acetyl-alpha-D-glucosamine <=> UDP-N-acetyl-3-(1-carboxyvinyl)-D-glucosamine + Orthophosphate (R00660, EC 2.5.1.7). Catalysed by UDP-N-acetylglucosamine 1-carboxyvinyltransferase: murA (M3M28_02395).
6) UDP-N-acetyl-3-(1-carboxyvinyl)-D-glucosamine <=> UDP-N-acetylmuramate. UDP-N-acetylmuramate + NAD+ <=> UDP-N-acetyl-3-(1-carboxyvinyl)-D-glucosamine + NADH + H+ (R03191, EC 1.3.1.98). Catalysed by UDP-N-acetylmuramate dehydrogenase: M3M28_10960. Alternatively: UDP-N-acetylmuramate + NADP+ <=> UDP-N-acetyl-3-(1-carboxyvinyl)-D-glucosamine + NADPH + H+ (R03192, EC 1.3.1.98). Catalysed by UDP-N-acetylmuramate dehydrogenase: M3M28_10960.

## Tryptophan biosynthesis, chorismate => tryptophan (module M00023, complete in this genome)
1) Chorismate <=> Anthranilate. Chorismate + Ammonia <=> Anthranilate + Pyruvate + H2O (R00985, EC 4.1.3.27). Catalysed by anthranilate synthase: M3M28_09395. Alternatively: Chorismate + L-Glutamine <=> Anthranilate + Pyruvate + L-Glutamate (R00986, EC 4.1.3.27). Catalysed by anthranilate synthase: M3M28_09395.
2) Anthranilate <=> N-(5-Phospho-D-ribosyl)anthranilate. N-(5-Phospho-D-ribosyl)anthranilate + Diphosphate <=> Anthranilate + 5-Phospho-alpha-D-ribose 1-diphosphate (R01073, EC 2.4.2.18). Catalysed by anthranilate phosphoribosyltransferase: trpD (M3M28_07215).
3) N-(5-Phospho-D-ribosyl)anthranilate <=> 1-(2-Carboxyphenylamino)-1-deoxy-D-ribulose 5-phosphate (R03509, EC 5.3.1.24). Catalysed by phosphoribosyl isomerase A: priA.
4) 1-(2-Carboxyphenylamino)-1-deoxy-D-ribulose 5-phosphate <=> Indoleglycerol phosphate. 1-(2-Carboxyphenylamino)-1-deoxy-D-ribulose 5-phosphate <=> Indoleglycerol phosphate + CO2 + H2O (R03508, EC 4.1.1.48). Catalysed by indole-3-glycerol phosphate synthase: trpC (M3M28_06720).
5) Indoleglycerol phosphate <=> L-Tryptophan. L-Serine + Indoleglycerol phosphate <=> L-Tryptophan + D-Glyceraldehyde 3-phosphate + H2O (R02722, EC 4.2.1.20). Catalysed by tryptophan synthase alpha chain: trpA (M3M28_06710); tryptophan synthase beta chain: trpB (M3M28_06715).

## Threonine biosynthesis, aspartate => homoserine => threonine (module M00018, complete in this genome)
1) L-Aspartate <=> 4-Phospho-L-aspartate. Reaction R00480 (M3M28_10720), as in step 1 of module M00016.
2) 4-Phospho-L-aspartate <=> L-Aspartate 4-semialdehyde. Reaction R02291 (M3M28_10715), as in step 2 of module M00016.
3) L-Aspartate 4-semialdehyde <=> L-Homoserine. L-Homoserine + NAD+ <=> L-Aspartate 4-semialdehyde + NADH + H+ (R01773, EC 1.1.1.3). Catalysed by homoserine dehydrogenase: M3M28_05510. Alternatively: L-Homoserine + NADP+ <=> L-Aspartate 4-semialdehyde + NADPH + H+ (R01775, EC 1.1.1.3). Catalysed by homoserine dehydrogenase: M3M28_05510.
4) L-Homoserine <=> O-Phospho-L-homoserine. ATP + L-Homoserine <=> ADP + O-Phospho-L-homoserine (R01771, EC 2.7.1.39). Catalysed by homoserine kinase: thrB (M3M28_05515).
5) O-Phospho-L-homoserine <=> L-Threonine. O-Phospho-L-homoserine + H2O <=> L-Threonine + Orthophosphate (R01466, EC 4.2.3.1). Catalysed by threonine synthase: thrC (M3M28_04075).

## Methylcitrate cycle (module M00982, complete in this genome)
1) Oxaloacetate + Propanoyl-CoA <=> 2-Methylcitrate. Reaction R00931. No gene is listed for this step.
2) 2-Methylcitrate <=> 2-Methyl-trans-aconitate. Reaction R11263. No gene is listed for this step.
3) 2-Methyl-trans-aconitate <=> (Z)-But-2-ene-1,2,3-tricarboxylate. Reaction R11264. No gene is listed for this step.
- Alternative to steps 2-3: 2-Methylcitrate <=> (Z)-But-2-ene-1,2,3-tricarboxylate. 2-Methylcitrate <=> (Z)-But-2-ene-1,2,3-tricarboxylate + H2O (R04424, EC 4.2.1.79). Catalysed by 2-methylcitrate dehydratase: M3M28_02605.
4) (Z)-But-2-ene-1,2,3-tricarboxylate <=> (2S,3R)-3-Hydroxybutane-1,2,3-tricarboxylate. (2S,3R)-3-Hydroxybutane-1,2,3-tricarboxylate <=> (Z)-But-2-ene-1,2,3-tricarboxylate + H2O (R04425, EC 4.2.1.99). Catalysed by aconitate hydratase A / 2-methylisocitrate dehydratase: acnA.
5) (2S,3R)-3-Hydroxybutane-1,2,3-tricarboxylate <=> Succinate. (2S,3R)-3-Hydroxybutane-1,2,3-tricarboxylate <=> Pyruvate + Succinate (R00409, EC 4.1.3.30). Catalysed by isocitrate/methylisocitrate lyase: aceA (M3M28_09525); methylisocitrate lyase: prpB (M3M28_02610).
6) Succinate <=> Fumarate. Reaction R02164 (sdhA, M3M28_10450, sdhC, M3M28_10440), as in step 8 of module M00009.
7) Fumarate <=> (S)-Malate. Reaction R01082 (M3M28_04730), as in step 9 of module M00009.
8) (S)-Malate <=> Oxaloacetate. Reaction R00361 (mqo), as in step 10 of module M00009.

## Guanine ribonucleotide biosynthesis, IMP => GDP,GTP (module M00050, complete in this genome)
1) IMP <=> Xanthosine 5'-phosphate. IMP + NAD+ + H2O <=> Xanthosine 5'-phosphate + NADH + H+ (R01130, EC 1.1.1.205). Catalysed by IMP dehydrogenase: M3M28_09505, guaB (M3M28_09580).
2) Xanthosine 5'-phosphate <=> GMP. ATP + Xanthosine 5'-phosphate + Ammonia <=> AMP + Diphosphate + GMP (R01230, EC 6.3.5.2). Catalysed by GMP synthase (glutamine-hydrolysing): guaA (M3M28_09490). Alternatively: ATP + Xanthosine 5'-phosphate + L-Glutamine + H2O <=> AMP + Diphosphate + GMP + L-Glutamate (R01231, EC 6.3.5.2). Catalysed by GMP synthase (glutamine-hydrolysing): guaA.
3) GMP <=> GDP. ATP + GMP <=> ADP + GDP (R00332, EC 2.7.4.8). Catalysed by guanylate kinase: gmk (M3M28_06790).
4) GDP <=> GTP. ATP + GDP <=> ADP + GTP (R00330, EC 2.7.4.6). Catalysed by nucleoside-diphosphate kinase: ndk.

## Pyrimidine ribonucleotide biosynthesis, UMP => UDP/UTP,CDP/CTP (module M00052, complete in this genome)
1) UMP <=> UDP. ATP + UMP <=> ADP + UDP (R00158, EC 2.7.4.22). Catalysed by uridylate kinase: pyrH (M3M28_02755).
2) UDP <=> UTP. ATP + UDP <=> ADP + UTP (R00156, EC 2.7.4.6). Catalysed by nucleoside-diphosphate kinase: ndk.
3) UTP <=> CTP. ATP + UTP + Ammonia <=> ADP + Orthophosphate + CTP (R00571, EC 6.3.4.2). Catalysed by CTP synthase: M3M28_08085. Alternatively: ATP + UTP + L-Glutamine + H2O <=> ADP + Orthophosphate + CTP + L-Glutamate (R00573, EC 6.3.4.2). Catalysed by CTP synthase: M3M28_08085.
4) CTP <=> CDP. ATP + CDP <=> ADP + CTP (R00570, EC 2.7.4.6). Catalysed by nucleoside-diphosphate kinase: ndk.

## Coenzyme A biosynthesis, pantothenate => CoA (module M00120, complete in this genome)
1) Pantothenate <=> D-4'-Phosphopantothenate. ATP + Pantothenate <=> ADP + D-4'-Phosphopantothenate (R03018, EC 2.7.1.33). Catalysed by type I pantothenate kinase: coaA (M3M28_09645).
2) D-4'-Phosphopantothenate <=> (R)-4'-Phosphopantothenoyl-L-cysteine. CTP + D-4'-Phosphopantothenate + L-Cysteine <=> CMP + Diphosphate + (R)-4'-Phosphopantothenoyl-L-cysteine (R04231, EC 6.3.2.5). Catalysed by phosphopantothenoylcysteine decarboxylase / phosphopantothenate---cysteine ligase: coaBC (M3M28_06780).
3) (R)-4'-Phosphopantothenoyl-L-cysteine <=> Pantetheine 4'-phosphate. (R)-4'-Phosphopantothenoyl-L-cysteine <=> Pantetheine 4'-phosphate + CO2 (R03269, EC 4.1.1.36). Catalysed by phosphopantothenoylcysteine decarboxylase / phosphopantothenate---cysteine ligase: coaBC.
4) Pantetheine 4'-phosphate <=> Dephospho-CoA. ATP + Pantetheine 4'-phosphate <=> Diphosphate + Dephospho-CoA (R03035, EC 2.7.7.3). Catalysed by pantetheine-phosphate adenylyltransferase: coaD (M3M28_02455).
5) Dephospho-CoA <=> CoA. ATP + Dephospho-CoA <=> ADP + CoA (R00130, EC 2.7.1.24). Catalysed by dephospho-CoA kinase: coaE (M3M28_06610).

## Adenine ribonucleotide biosynthesis, IMP => ADP,ATP (module M00049, complete in this genome)
1) IMP <=> N6-(1,2-Dicarboxyethyl)-AMP. GTP + IMP + L-Aspartate <=> GDP + Orthophosphate + N6-(1,2-Dicarboxyethyl)-AMP (R01135, EC 6.3.4.4). Catalysed by adenylosuccinate synthase: M3M28_00145.
2) N6-(1,2-Dicarboxyethyl)-AMP <=> AMP. N6-(1,2-Dicarboxyethyl)-AMP <=> Fumarate + AMP (R01083, EC 4.3.2.2). Catalysed by adenylosuccinate lyase: purB (M3M28_12175).
3) AMP <=> ADP. ATP + AMP <=> 2 ADP (R00127, EC 2.7.4.3). Catalysed by adenylate kinase: M3M28_09825.
4) ADP <=> ATP. ATP + NDP <=> ADP + Nucleoside triphosphate (R00331, EC 2.7.4.6). Catalysed by nucleoside-diphosphate kinase: ndk.

## UDP-Glc biosynthesis, Glc => UDP-Glc (module M00549, complete in this genome)
1) alpha-D-Glucose <=> alpha-D-Glucose 6-phosphate. ATP + alpha-D-Glucose <=> ADP + alpha-D-Glucose 6-phosphate (R01786, EC 2.7.1.2). Catalysed by glucokinase: M3M28_08540. Alternatively: Polyphosphate + alpha-D-Glucose <=> Polyphosphate + alpha-D-Glucose 6-phosphate (R02189, EC 2.7.1.63). Catalysed by polyphosphate glucokinase: M3M28_06100.
2) alpha-D-Glucose 6-phosphate <=> D-Glucose 1-phosphate. D-Glucose 1-phosphate <=> alpha-D-Glucose 6-phosphate (R00959, EC 5.4.2.2). Catalysed by phosphoglucomutase: pgm (M3M28_11580).
3) D-Glucose 1-phosphate <=> UDP-glucose. UTP + D-Glucose 1-phosphate <=> Diphosphate + UDP-glucose (R00289, EC 2.7.7.9). Catalysed by UTP--glucose-1-phosphate uridylyltransferase: galU (M3M28_03730).
